# Selenocompound metabolism - Escherichia coli O145:H28 RM13516 (EHEC)
KEGG pathway ecoh00450
Organism: Escherichia coli O145:H28 RM13516 (EHEC) (Prokaryotes > Bacteria > Enterobacteria > Escherichia)
The steps and any description are KEGG's general ones. This genome's genes are matched to them by orthology.
Class: Metabolism > Metabolism of other amino acids

## Reactions
* L-Selenocysteine => L-Alanine + Hydrogen selenide. L-Selenocysteine + Reduced acceptor <=> Hydrogen selenide + L-Alanine + Acceptor (R03599, EC 4.4.1.16). Catalysed by cysteine desulfurase / selenocysteine lyase: sufS (ECRM13516_2078).
* Hydrogen selenide => Selenophosphoric acid. ATP + Hydrogen selenide + H2O <=> AMP + Selenophosphoric acid + Orthophosphate (R03595, EC 2.7.9.3). Catalysed by selenide, water dikinase: selD (ECRM13516_2167).
* L-Seryl-tRNA(Sec) + Selenophosphoric acid => L-Selenocysteinyl-tRNA(Sec). L-Seryl-tRNA(Sec) + Selenophosphoric acid <=> L-Selenocysteinyl-tRNA(Sec) + Orthophosphate (R08219, EC 2.9.1.1). Catalysed by L-seryl-tRNA(Ser) seleniumtransferase: selA (ECRM13516_4382).
* Selenate => Adenylyl selenate. ATP + Selenate <=> Diphosphate + Adenylyl selenate (R04929, EC 2.7.7.4). Catalysed by sulfate adenylyltransferase subunit 1: cysN (ECRM13516_3469); sulfate adenylyltransferase subunit 2: cysD (ECRM13516_3470).
* L-Selenocysteine => L-Selenocystathionine. O-Phosphorylhomoserine + L-Selenocysteine <=> L-Selenocystathionine + Orthophosphate (R04944, EC 2.5.1.48). Catalysed by cystathionine gamma-synthase: metB (ECRM13516_4792).
* L-Selenocystathionine => Selenohomocysteine. L-Selenocystathionine + H2O <=> Selenohomocysteine + Ammonia + Pyruvate (R04941, EC 4.4.1.13). Catalysed by cysteine-S-conjugate beta-lyase: metC (ECRM13516_3776); cysteine-S-conjugate beta-lyase: ECRM13516_3906, malY (ECRM13516_2016).
* Selenohomocysteine => L-Selenomethionine. Selenohomocysteine + 5-Methyltetrahydropteroyltri-L-glutamate <=> L-Selenomethionine + Tetrahydropteroyltri-L-glutamate (R09365, EC 2.1.1.13, 2.1.1.14). Catalysed by 5-methyltetrahydrofolate--homocysteine methyltransferase: metH (ECRM13516_4878); 5-methyltetrahydropteroyltriglutamate--homocysteine methyltransferase: metE (ECRM13516_4680).
* L-Selenomethionine => Selenomethionyl-tRNA(Met). ATP + L-Selenomethionine + tRNA(Met) <=> AMP + Diphosphate + Selenomethionyl-tRNA(Met) (R04773, EC 6.1.1.10). Catalysed by methionyl-tRNA synthetase: metG (ECRM13516_2743).
* L-Selenocysteine => L-Selenocystathionine. O-Succinyl-L-homoserine + L-Selenocysteine <=> L-Selenocystathionine + Succinate (R04946, EC 2.5.1.48). Catalysed by cystathionine gamma-synthase: metB.
* Selenate => Selenite. Selenite + H2O + Ferricytochrome c <=> Selenate + Ferrocytochrome c (R07229, EC 1.97.1.9). Catalysed by Tat-targeted selenate reductase subunit YnfE: ECRM13516_1980; Tat-targeted selenate reductase subunit YnfF: ECRM13516_1981; putative selenate reductase: ygfK (ECRM13516_3597); putative selenate reductase molybdopterin-binding subunit: ygfN (ECRM13516_3600); putative selenate reductase FAD-binding subunit: ygfM (ECRM13516_3599).
* Selenite => Hydrogen selenide. Hydrogen selenide + 3 NADP+ + 3 H2O <=> Selenite + 3 NADPH + 5 H+ (R03596, EC 1.8.1.9). Catalysed by thioredoxin reductase (NADPH): trxB (ECRM13516_0928).
* Methylselenic acid => Methaneselenol. 2 NADPH + 2 H+ + Methylselenic acid <=> 2 NADP+ + 2 H2O + Methaneselenol (R09372, EC 1.8.1.9). Catalysed by thioredoxin reductase (NADPH): trxB.
